Aminobenzoate degradation in Mycobacterium canettii CIPT 140070008
Subsystem of Path2Models BMID000000142729, a genome-scale metabolic model of Mycobacterium canettii CIPT 140070008. It holds 5 reactions and 28 genes.
The model assigns no subsystems; reactions are grouped by the KEGG pathway of their KEGG reaction, so a group may be only a fragment of its pathway. Arrows are two-way because the pipeline did not curate directions.

1. (S)-3-Hydroxybutanoyl-CoA hydro-lyase, EC 4.2.1.-, 4.2.1.116, 4.2.1.17, 4.2.1.55
   H2O + crotonoyl-CoA(4-) ⇌ (S)-3-hydroxybutanoyl-CoA(4-)  (intracellular)
   Genes: BN43_10250 or BN43_10494 or BN43_20054 or BN43_20101 or BN43_20103 or BN43_20311 or BN43_20365 or BN43_20451 or BN43_30123 or BN43_30124 or BN43_30204 or BN43_30205 or BN43_30584 or BN43_31086 or BN43_40149 or BN43_40351 or BN43_40521 or BN43_60020 or BN43_70030 or BN43_90009 or BN43_90048 or BN43_90285
   KEGG R03026

2. Benzoyl phosphate phosphohydrolase, EC 3.6.1.7
   H2O + Benzoyl phosphate ⇌ 2 H(+) + benzoate + phosphate  (intracellular)
   Genes: BN43_40630
   KEGG R01421

3. Acylamide aminohydrolase, EC 3.5.1.13, 3.5.1.4, 3.5.5.1
   H2O + benzamide ⇌ NH4(+) + benzoate  (intracellular)
   Genes: BN43_30339 or BN43_40007 or BN43_40593 or BN43_70031
   KEGG R05590

4. R07837, EC 1.14.13.-
   H2O + NADP(+) + Thiobenzamide S,S-dioxide ⇌ H(+) + dioxygen + NADPH + Thiobenzamide S-oxide  (intracellular)
   Genes: BN43_90384
   KEGG R07837

5. R07836, EC 1.14.13.-
   H2O + NADP(+) + Thiobenzamide S-oxide ⇌ H(+) + Thiobenzamide + dioxygen + NADPH  (intracellular)
   Genes: BN43_90384
   KEGG R07836

Genes: BN43_10250, BN43_10494, BN43_20054, BN43_20101, BN43_20103, BN43_20311, BN43_20365, BN43_20451, BN43_30123, BN43_30124, BN43_30204, BN43_30205, BN43_30584, BN43_31086, BN43_40149, BN43_40351, BN43_40521, BN43_60020, BN43_70030, BN43_90009, BN43_90048, BN43_90285, BN43_40630, BN43_90384, BN43_30339, BN43_40007, BN43_40593, BN43_70031